# Cardiolipin Biosynthesis CL(20:4(5Z,8Z,11Z,14Z)/18:1(9Z)/20:5(5Z,8Z,11Z,14Z,17Z)/20:5(5Z,8Z,11Z,14Z,17Z)) (SMP0321379)

Organism: Mus musculus
Category: Metabolite Pathway / Metabolic

## Description
Cardiolipin (CL) is an important component of the inner mitochondrial membrane where it constitutes about 20% of the total lipid composition. It is essential for the optimal function of numerous enzymes that are involved in mitochondrial energy metabolism (Wikipedia). Cardiolipin biosynthesis occurs mainly in the mitochondria, but there also exists an alternative synthesis route for CDP-diacylglycerol that takes place in the endoplasmic reticulum. This second route may supplement this pathway. All membrane-localized enzymes are coloured dark green in the image. First, dihydroxyacetone phosphate (or glycerone phosphate) from glycolysis is used by the cytosolic enzyme glycerol-3-phosphate dehydrogenase [NAD(+)] to synthesize sn-glycerol 3-phosphate. Second, the mitochondrial outer membrane enzyme glycerol-3-phosphate acyltransferase esterifies an acyl-group to the sn-1 position of sn-glycerol 3-phosphate to form 1-acyl-sn-glycerol 3-phosphate (lysophosphatidic acid or LPA). Third, the enzyme 1-acyl-sn-glycerol-3-phosphate acyltransferase converts LPA into phosphatidic acid (PA or 1,2-diacyl-sn-glycerol 3-phosphate) by esterifying an acyl-group to the sn-2 position of the glycerol backbone. PA is then transferred to the inner mitochondrial membrane to continue cardiolipin synthesis. Fourth, magnesium-dependent phosphatidate cytidylyltransferase catalyzes the conversion of PA into CDP-diacylglycerol. Fifth, CDP-diacylglycerol--glycerol-3-phosphate 3-phosphatidyltransferase synthesizes phosphatidylglycerophosphate (PGP). Sixth, phosphatidylglycerophosphatase and protein-tyrosine phosphatase dephosphorylates PGP to form phosphatidylglycerol (PG). Last, cardiolipin synthase catalyzes the synthesis of cardiolipin by transferring a phosphatidyl group from a second CDP-diacylglycerol to PG. It requires a divalent metal cation cofactor.

## Reactions among these elements
1. Dihydroxyacetone phosphate + NADH => Glycerol 3-phosphate + NAD; catalysed by Glycerol-3-phosphate dehydrogenase [NAD(+)], cytoplasmic (Gpd1)
2. Arachidonyl-CoA + Glycerol 3-phosphate => Coenzyme A + LysoPA(20:4(5Z,8Z,11Z,14Z)/0:0); catalysed by Glycerol-3-phosphate acyltransferase (Gpam)
3. LysoPA(20:4(5Z,8Z,11Z,14Z)/0:0) + Oleoyl-CoA => PA(20:4(5Z,8Z,11Z,14Z)/18:1(9Z)) + Coenzyme A; catalysed by 1-Acyl-sn-glycerol-3-phosphate acyltransferase epsilon (Agpat5)
4. Cytidine triphosphate + PA(20:4(5Z,8Z,11Z,14Z)/18:1(9Z)) => Pyrophosphate + CDP-DG(20:4(5Z,8Z,11Z,14Z)/18:1(9Z)); catalysed by Phosphatidate cytidylyltransferase 2 (Cds2)
5. CDP-DG(20:4(5Z,8Z,11Z,14Z)/18:1(9Z)) + Glycerol 3-phosphate => PGP(20:4(5Z,8Z,11Z,14Z)/18:1(9Z)) + Cytidine monophosphate; catalysed by CDP-diacylglycerol--glycerol-3-phosphate 3-phosphatidyltransferase, mitochondrial (Pgs1)

## Proteins
Glycerol-3-phosphate dehydrogenase [NAD(+)], cytoplasmic (Gpd1, P13707); Glycerol-3-phosphate dehydrogenase [NAD(+)], cytoplasmic (Gpd1, Q5DTS5); 1-Acyl-sn-glycerol-3-phosphate acyltransferase epsilon (Agpat5, Q9D1E8); 1-acyl-sn-glycerol-3-phosphate acyltransferase epsilon (Agpat5, Q8CGN6); Phosphatidate cytidylyltransferase 2 (Cds2, Q99L43); Phosphatidate cytidylyltransferase 2 (Cds2, Q6NSU1); CDP-diacylglycerol--glycerol-3-phosphate 3-phosphatidyltransferase, mitochondrial (Pgs1, Q8BHF7); CDP-diacylglycerol--glycerol-3-phosphate 3-phosphatidyltransferase, mitochondrial (Pgs1, Q8R4R7); Phosphatidylglycerophosphatase and protein-tyrosine phosphatase 1 (Ptpmt1, Q66GT5); Phosphatidylglycerophosphatase and protein-tyrosine phosphatase 1 (Ptpmt1, Q9D622); Glycerol-3-phosphate acyltransferase; Cardiolipin synthase

## Genes in the diagram
Gpam, Crls1

## Metabolites
Arachidonyl-CoA; CDP-DG(20:4(5Z,8Z,11Z,14Z)/18:1(9Z)); CDP-DG(20:5(5Z,8Z,11Z,14Z,17Z)/20:5(5Z,8Z,11Z,14Z,17Z)); Coenzyme A; Cytidine monophosphate; Cytidine triphosphate; Dihydroxyacetone phosphate; Glycerol 3-phosphate; Hydrogen Ion; LysoPA(20:4(5Z,8Z,11Z,14Z)/0:0); NAD; NADH; Oleoyl-CoA; PA(20:4(5Z,8Z,11Z,14Z)/18:1(9Z)); PG(16:0/16:0); PGP(20:4(5Z,8Z,11Z,14Z)/18:1(9Z)); Phosphate; Pyrophosphate; Water

## References
PMID 3027100, PMID 3755721, PMID 3015943, PMID 1721057, PMID 16682971, PMID 16141072